One subsystem of AGORA2 Ruminococcaceae nov ERR1204059, a genome-scale metabolic model of Ruminococcaceae nov ERR1204059, version 2.01: 13 reactions and 13 genes.

1. 4-amino-4-deoxychorismate synthase, EC 2.6.1.85
   chorismate + L-glutamine → 4-amino-4-deoxychorismate + L-glutamate  (cytosol)
   Genes: ERR1204059.contigs.RAST.CDS.2829
   MetaNetX MNXR30623

2. dihydrofolate synthase, EC 6.3.2.12
   ATP + Dihydropteroate + L-glutamate → ADP + 7,8-Dihydrofolate + H+ + phosphate  (cytosol)
   Genes: ERR1204059.contigs.RAST.CDS.2183 and ERR1204059.contigs.RAST.CDS.2183
   MetaNetX MNXR32670

3. dihydrofolate reductase, EC 1.5.1.3
   7,8-Dihydrofolate + NADP+ ⇌ Folate + NADPH  (cytosol)
   Genes: ERR1204059.contigs.RAST.CDS.1815 or ERR1204059.contigs.RAST.CDS.980
   MetaNetX MNXR2269

4. Dihydrofolate Reductase, EC 1.5.1.3
   7,8-Dihydrofolate + H+ + NADPH ⇌ NADP+ + 5,6,7,8-Tetrahydrofolate  (cytosol)
   Genes: ERR1204059.contigs.RAST.CDS.980 or ERR1204059.contigs.RAST.CDS.1815
   Rhea 15012; KEGG R00939; MetaNetX MNXR97401

5. TetrahydrofolateL-glutamate gamma-ligase (ADP-forming), EC 6.3.2.17
   ATP + L-glutamate + 5,6,7,8-Tetrahydrofolate → ADP + H+ + phosphate + Tetrahydrofolyl-[Glu](2)  (cytosol)
   Genes: ERR1204059.contigs.RAST.CDS.2183 and ERR1204059.contigs.RAST.CDS.2183
   MetaNetX MNXR82872

6. Formate-Tetrahydrofolate Ligase, EC 6.3.2.17
   ATP + Formate + 5,6,7,8-Tetrahydrofolate → 10-Formyltetrahydrofolate + ADP + phosphate  (cytosol)
   Genes: ERR1204059.contigs.RAST.CDS.1493 or ERR1204059.contigs.RAST.CDS.2173
   MetaNetX MNXR2319

7. Folylpolyglutamate Synthetase (10Fthf), EC 6.3.2.17
   10-Formyltetrahydrofolate + ATP + 4 L-glutamate → 10-formyltetrahydrofolate-[Glu](5) + ADP + 3 H2O + H+ + phosphate  (cytosol)
   Genes: ERR1204059.contigs.RAST.CDS.2183 and ERR1204059.contigs.RAST.CDS.2183
   MetaNetX MNXR81305

8. Methenyltetrahydrofolate Cyclohydrolase, EC 3.5.4.9
   H2O + 5,10-Methenyltetrahydrofolate ⇌ 10-Formyltetrahydrofolate + H+  (cytosol)
   Genes: (ERR1204059.contigs.RAST.CDS.2173 or ERR1204059.contigs.RAST.CDS.1493) or ((ERR1204059.contigs.RAST.CDS.2671 or ERR1204059.contigs.RAST.CDS.2182 or ERR1204059.contigs.RAST.CDS.3491) and (ERR1204059.contigs.RAST.CDS.3491 or ERR1204059.contigs.RAST.CDS.2182 or ERR1204059.contigs.RAST.CDS.2671))
   Rhea 23703; KEGG R01655; MetaNetX MNXR101748

9. Glutamate formiminotransferase (EC 2.1.2.5) @ Glutamate formyltransferase
   5-Formiminotetrahydrofolate + L-glutamate ⇌ N-Formimidoyl-L-glutamate + H+ + 5,6,7,8-Tetrahydrofolate  (cytosol)
   Genes: ERR1204059.contigs.RAST.CDS.2178
   MetaNetX MNXR32839

10. Formiminotetrahydrofolate Cyclodeaminase (Ec 4.3.1.4), EC 3.2.1.18
   5-Formiminotetrahydrofolate + 2 H+ ⇌ 5,10-Methenyltetrahydrofolate + Ammonium  (cytosol)
   Genes: ERR1204059.contigs.RAST.CDS.2179
   MetaNetX MNXR82885

11. Methylenetetrahydrofolate Dehydrogenase (NADP), EC 1.5.1.5
   5,10-Methylenetetrahydrofolate + NADP+ ⇌ 5,10-Methenyltetrahydrofolate + NADPH  (cytosol)
   Genes: (ERR1204059.contigs.RAST.CDS.2182 or ERR1204059.contigs.RAST.CDS.3491 or ERR1204059.contigs.RAST.CDS.2671) and (ERR1204059.contigs.RAST.CDS.2671 or ERR1204059.contigs.RAST.CDS.2182 or ERR1204059.contigs.RAST.CDS.3491)
   Rhea 22815; KEGG R01220; MetaNetX MNXR101749

12. 5-Formethyltetrahydrofolate Cyclo-Ligase, EC 6.3.3.2
   5-formyltetrahydrofolate(2-) + ATP → ADP + 5,10-Methenyltetrahydrofolate + phosphate  (cytosol)
   Genes: ERR1204059.contigs.RAST.CDS.1566
   Rhea 10491; KEGG R02301; MetaNetX MNXR99668

13. methylenetetrahydrofolate reductase NADPH2, EC 1.5.1.20
   5-Methyltetrahydrofolate + NADP+ ⇌ 2 H+ + 5,10-Methylenetetrahydrofolate + NADPH  (cytosol)
   Genes: ERR1204059.contigs.RAST.CDS.872
   MetaNetX MNXR3645

Subsystem: Folate metabolism